Amino acids and related molecules in Mycobacterium houstonense type strain ATCC 49403
Subsystem of EMBL GEMs Mycobacterium houstonense type strain ATCC 49403, a genome-scale metabolic model of Mycobacterium houstonense type strain ATCC 49403. It holds 5 reactions and 4 genes.
The model file names no subsystems; reactions are grouped by the subsystem or pathway that their identifiers have in BiGG, VMH, KEGG or MetaCyc, so a group may be only a fragment of its pathway.

reaction | equation | compartment | EC | gene rule | PMID
Acetylornithine deacetylase | N2-Acetyl-L-ornithine + H2O => Acetate + L Ornithine | cytosol | 3.5.1.14, 3.5.1.16 | WP_066902239.1 | -
Ornithine transaminase | 2-Oxoglutarate + L Ornithine => L-Glutamate + L-Glutamate 5-semialdehyde | cytosol | 2.6.1.13 | WP_066901479.1 | -
Arginase | L-Arginine + H2O => Urea + L Ornithine | cytosol | 3.5.3.1 | WP_066896162.1 | -
Imidazole glycerol 3 phosphate synthase | L-Glutamine + 5-[(5-phospho-1-deoxyribulos-1-ylamino)methylideneamino]-1-(5-phosphoribosyl)imidazole-4-carboxamide => 5-Amino-1-(5-Phospho-D-ribosyl)imidazole-4-carboxamide + D-erythro-1-(Imidazol-4-yl)glycerol 3-phosphate + L-Glutamate + 2 H+ | cytosol | 2.4.2.-, 4.1.3.-, 4.3.2. | - | -
Tryptophanase  L cysteine | L-Cysteine + H2O => H+ + Hydrogen sulfide + Ammonium + Pyruvate | cytosol | 4.4.1.1, 4.4.1.28, 4.4.1.8 | WP_066896006.1 | -

Genes: WP_066902239.1, WP_066896162.1, WP_066901479.1, WP_066896006.1